EMBL GEMs Meiothermus silvanus DSM 9946: Transport, extracellular
Organism: Meiothermus silvanus DSM 9946
24 reactions and 14 genes.
The model file names no subsystems; reactions are grouped by the subsystem or pathway that their identifiers have in BiGG, VMH, KEGG or MetaCyc, so a group may be only a fragment of its pathway.

reaction | equation | compartment | EC | gene rule | PMID
ACALDt: Acetaldehyde reversible transport | Acetaldehyde [extracellular space] ⇌ Acetaldehyde [cytosol] | several | - | none (spontaneous) | -
ALAt2r: L alanine reversible transport via proton symport | L-Alanine [extracellular space] + H+ [extracellular space] ⇌ L-Alanine [cytosol] + H+ [cytosol] | several | - | WP_013157377.1 | -
ALAt4: Alanine-Sodium symporter | L-Alanine [extracellular space] + Sodium [extracellular space] → L-Alanine [cytosol] + Sodium [cytosol] | several | - | WP_013157377.1 | -
BZt: Benzoate transport (diffusion) | Benzoate [extracellular space] ⇌ Benzoate [cytosol] | several | - | none (spontaneous) | -
CO2t: CO2 transporter via diffusion | CO2 [extracellular space] ⇌ CO2 [cytosol] | several | - | none (spontaneous) | -
DAPabc: M-diaminopimelic acid ABC transport | ATP [cytosol] + H2O [cytosol] + Meso-2,6-Diaminoheptanedioate [extracellular space] → Meso-2,6-Diaminoheptanedioate [cytosol] + ADP [cytosol] + H+ [cytosol] + Phosphate [cytosol] | several | - | - | -
DRIBabc: Deoxyribose transport via ABC system | ATP [cytosol] + H2O [cytosol] + Deoxyribose [extracellular space] → ADP [cytosol] + H+ [cytosol] + Phosphate [cytosol] + Deoxyribose [cytosol] | several | - | - | -
ETHAt: Ethanolamine transport via diffusion  extracellular | Ethanolamine [extracellular space] ⇌ Ethanolamine [cytosol] | several | - | - | -
GLYALDt: Glyceraldehyde facilitated diffusion | D-Glyceraldehyde [extracellular space] ⇌ D-Glyceraldehyde [cytosol] | several | - | WP_013159516.1 | -
GLYCt: Glycerol transport via channel | Glycerol [cytosol] ⇌ Glycerol [extracellular space] | several | - | WP_013159516.1 | -
GLYt2r: Glycine reversible transport via proton symport | Glycine [extracellular space] + H+ [extracellular space] ⇌ Glycine [cytosol] + H+ [cytosol] | several | - | WP_013157377.1 | -
H2Ot: H2O transport via diffusion | H2O [extracellular space] ⇌ H2O [cytosol] | several | - | WP_013159516.1 (can also be spontaneous) | -
H2St | Hydrogen sulfide [extracellular space] ⇌ Hydrogen sulfide [cytosol] | several | - | none (spontaneous) | -
Kt2r: Potassium reversible transport  via proton symport | H+ [extracellular space] + Potassium [extracellular space] → H+ [cytosol] + Potassium [cytosol] | several | - | WP_013157270.1 or WP_013158667.1 | -
MALTTTRabc: Maltotetraose transport via ABC system | ATP [cytosol] + H2O [cytosol] + Maltotetraose [extracellular space] → ADP [cytosol] + H+ [cytosol] + Maltotetraose [cytosol] + Phosphate [cytosol] | several | 3.6.3 | WP_013157645.1 and WP_013157646.1 and WP_013157647.1 | -
NAt3_1: Sodium proton antiporter  HNA is 11 | Sodium [cytosol] + H+ [extracellular space] → H+ [cytosol] + Sodium [extracellular space] | several | - | WP_013158665.1 or WP_013158959.1 or WP_041652877.1 | -
NH4t: Ammonia reversible transport | Ammonium [extracellular space] ⇌ Ammonium [cytosol] | several | - | WP_013156571.1 (can also be spontaneous) | -
NMNt7: NMN transport via NMN glycohydrolase | H2O [cytosol] + NMN [extracellular space] → H+ [cytosol] + Nicotinamide [cytosol] + Alpha-D-Ribose 5-phosphate [cytosol] | several | 3.2.2.14 | - | -
O2t: O2 transport  diffusion | O2 [extracellular space] ⇌ O2 [cytosol] | several | - | none (spontaneous) | -
PIt2r: Phosphate reversible transport via symport | H+ [extracellular space] + Phosphate [extracellular space] ⇌ H+ [cytosol] + Phosphate [cytosol] | several | - | WP_013157569.1 | -
PNTOt2: Pantothenate reversible transport via proton symport | H+ [extracellular space] + (R)-Pantothenate [extracellular space] ⇌ H+ [cytosol] + (R)-Pantothenate [cytosol] | several | - | WP_083771715.1 | -
SPMDt3: Spermidine transport out via proton antiport | Spermidine [cytosol] + H+ [extracellular space] → H+ [cytosol] + Spermidine [extracellular space] | several | - | WP_013158570.1 | -
SUCCt2r: Succinate transport via proton symport | H+ [extracellular space] + Succinate [extracellular space] ⇌ H+ [cytosol] + Succinate [cytosol] | several | - | - | -
UREAt: Urea transport via facilitate diffusion | Urea [extracellular space] ⇌ Urea [cytosol] | several | - | WP_013159516.1 | -

Genes: WP_013157377.1, WP_013159516.1, WP_013157270.1, WP_013158667.1, WP_013157645.1, WP_013157646.1, WP_013157647.1, WP_013158665.1, WP_013158959.1, WP_041652877.1, WP_013156571.1, WP_013157569.1, WP_083771715.1, WP_013158570.1